Cardiolipin Biosynthesis CL(i-12:0/i-24:0/a-25:0/a-15:0)[rac] (PW566982)

Organism: Mus musculus
Category: Metabolic
Propagated by homology from PW519815

Summary:
Cardiolipin (CL) is an important component of the inner mitochondrial membrane where it constitutes about 20% of the total lipid composition. It is essential for the optimal function of numerous enzymes that are involved in mitochondrial energy metabolism (Wikipedia). Cardiolipin biosynthesis occurs mainly in the mitochondria, but there also exists an alternative synthesis route for CDP-diacylglycerol that takes place in the endoplasmic reticulum. This second route may supplement this pathway. All membrane-localized enzymes are coloured dark green in the image. First, dihydroxyacetone phosphate (or glycerone phosphate) from glycolysis is used by the cytosolic enzyme glycerol-3-phosphate dehydrogenase [NAD(+)] to synthesize sn-glycerol 3-phosphate. Second, the mitochondrial outer membrane enzyme glycerol-3-phosphate acyltransferase esterifies an acyl-group to the sn-1 position of sn-glycerol 3-phosphate to form 1-acyl-sn-glycerol 3-phosphate (lysophosphatidic acid or LPA). Third, the enzyme 1-acyl-sn-glycerol-3-phosphate acyltransferase converts LPA into phosphatidic acid (PA or 1,2-diacyl-sn-glycerol 3-phosphate) by esterifying an acyl-group to the sn-2 position of the glycerol backbone. PA is then transferred to the inner mitochondrial membrane to continue cardiolipin synthesis. Fourth, magnesium-dependent phosphatidate cytidylyltransferase catalyzes the conversion of PA into CDP-diacylglycerol. Fifth, CDP-diacylglycerol--glycerol-3-phosphate 3-phosphatidyltransferase synthesizes phosphatidylglycerophosphate (PGP). Sixth, phosphatidylglycerophosphatase and protein-tyrosine phosphatase dephosphorylates PGP to form phosphatidylglycerol (PG). Last, cardiolipin synthase catalyzes the synthesis of cardiolipin by transferring a phosphatidyl group from a second CDP-diacylglycerol to PG. It requires a divalent metal cation cofactor.

Proteins:
Glycerol-3-phosphate dehydrogenase [NAD(+)], cytoplasmic (Gpd1, P13707); Glycerol-3-phosphate dehydrogenase [NAD(+)], cytoplasmic (Gpd1, Q5DTS5); 1-Acyl-sn-glycerol-3-phosphate acyltransferase epsilon (Agpat5, Q9D1E8); 1-acyl-sn-glycerol-3-phosphate acyltransferase epsilon (Agpat5, Q8CGN6); Phosphatidate cytidylyltransferase 2 (Cds2, Q99L43); Phosphatidate cytidylyltransferase 2 (Cds2, Q6NSU1); CDP-diacylglycerol--glycerol-3-phosphate 3-phosphatidyltransferase, mitochondrial (Pgs1, Q8BHF7); CDP-diacylglycerol--glycerol-3-phosphate 3-phosphatidyltransferase, mitochondrial (Pgs1, Q8R4R7); Phosphatidylglycerophosphatase and protein-tyrosine phosphatase 1 (Ptpmt1, Q66GT5); Phosphatidylglycerophosphatase and protein-tyrosine phosphatase 1 (Ptpmt1, Q9D622); Glycerol-3-phosphate acyltransferase; Cardiolipin synthase

Genes in the diagram:
Gpam, Crls1

Metabolites:
CDP-DG(a-25:0/a-15:0); CDP-DG(i-12:0/i-24:0); Coenzyme A; Cytidine monophosphate; Cytidine triphosphate; Dihydroxyacetone phosphate; Glycerol 3-phosphate; Hydrogen Ion; Isododecanoyl-CoA; Isotetracosanoyl-CoA; LysoPA(i-12:0/0:0); NAD; NADH; PA(i-12:0/i-24:0); PG(16:0/16:0); PGP(i-12:0/i-24:0); Phosphate; Pyrophosphate; Water

Reactions among these elements:
1. Dihydroxyacetone phosphate + NADH => Glycerol 3-phosphate + NAD; enzyme: Glycerol-3-phosphate dehydrogenase [NAD(+)], cytoplasmic (Gpd1)
2. Isododecanoyl-CoA + Glycerol 3-phosphate => Coenzyme A + LysoPA(i-12:0/0:0); enzyme: Glycerol-3-phosphate acyltransferase
3. LysoPA(i-12:0/0:0) + Isotetracosanoyl-CoA => PA(i-12:0/i-24:0) + Coenzyme A; enzyme: 1-Acyl-sn-glycerol-3-phosphate acyltransferase epsilon
4. Cytidine triphosphate + PA(i-12:0/i-24:0) => Pyrophosphate + CDP-DG(i-12:0/i-24:0); enzyme: Phosphatidate cytidylyltransferase 2
5. CDP-DG(i-12:0/i-24:0) + Glycerol 3-phosphate => PGP(i-12:0/i-24:0) + Cytidine monophosphate; enzyme: CDP-diacylglycerol--glycerol-3-phosphate 3-phosphatidyltransferase, mitochondrial